De Novo Triacylglycerol Biosynthesis TG(i-21:0/i-21:0/18:0) (SMP0104163, PW105203)

Organism: Mus musculus
Category: Metabolic

Description:
A triglyceride (TG, triacylglycerol, TAG, or triacylglyceride) is an ester derived from glycerol and three fatty acids. Triglycerides are the main constituents of body fat in humans and other animals, as well as vegetable fat. They are also present in the blood to enable the bidirectional transference of adipose fat and blood glucose from the liver, and are a major component of human skin oils (Wikipedia). De novo biosynthesis of triglycerides is also known as the phosphatidic acid pathway, and it is mainly associated with the liver and adipose tissue. All membrane-localized enzymes are coloured dark green in the image. First, dihydroxyacetone phosphate (or glycerone phosphate) from glycolysis is used by the cytosolic enzyme glycerol-3-phosphate dehydrogenase [NAD(+)] to synthesize sn-glycerol 3-phosphate. Second, the mitochondrial outer membrane enzyme glycerol-3-phosphate acyltransferase esterifies an acyl-group to the sn-1 position of sn-glycerol 3-phosphate to form 1-acyl-sn-glycerol 3-phosphate (lysophosphatidic acid or LPA). The next three steps are localized to the endoplasmic reticulum membrane. The enzyme 1-acyl-sn-glycerol-3-phosphate acyltransferase converts LPA into phosphatidic acid (1,2-diacyl-sn-glycerol 3-phosphate) by esterifying an acyl-group to the sn-2 position of the glycerol backbone. Next, magnesium-dependent phosphatidate phosphatase catalyzes the conversion of phosphatidic acid into diacylglycerol. Last, the enzyme diacylglycerol O-acyltransferase synthesizes triacylglycerol from diacylglycerol and a fatty acyl-CoA.

Proteins:
Diacylglycerol O-acyltransferase 1 (Dgat1, Q9Z2A7); Glycerol-3-phosphate acyltransferase 1, mitochondrial (Gpam, Q61586); Phosphatidate phosphatase LPIN1 (Lpin1, Q91ZP3); 1-acyl-sn-glycerol-3-phosphate acyltransferase beta (Agpat2, Q8K3K7); Glycerol-3-phosphate dehydrogenase [NAD(+)], cytoplasmic (Gpd1, P13707)

Metabolites:
Coenzyme A; DG(i-21:0/i-21:0/0:0); Dihydroxyacetone phosphate; Glycerol 3-phosphate; Hydrogen Ion; Isoheneicosanoyl-CoA; LPA(i-21:0/0:0); NAD; NADH; PA(i-21:0/i-21:0); Phosphate; Stearoyl-CoA; TG(i-21:0/i-21:0/18:0); Water

Reactions and transport:
1. NADH + Dihydroxyacetone phosphate + Hydrogen Ion => NAD + Glycerol 3-phosphate; catalyst: Glycerol-3-phosphate dehydrogenase [NAD(+)], cytoplasmic (Gpd1)
2. Isoheneicosanoyl-CoA + Glycerol 3-phosphate => Coenzyme A + LPA(i-21:0/0:0); catalyst: Glycerol-3-phosphate acyltransferase 1, mitochondrial (Gpam)
3. Transport: LPA(i-21:0/0:0) [Mitochondrial Outer Membrane] => LPA(i-21:0/0:0) [Endoplasmic Reticulum Membrane]
4. Isoheneicosanoyl-CoA + LPA(i-21:0/0:0) => Coenzyme A + PA(i-21:0/i-21:0); catalyst: 1-acyl-sn-glycerol-3-phosphate acyltransferase beta (Agpat2)
5. Water + PA(i-21:0/i-21:0) => DG(i-21:0/i-21:0/0:0) + Phosphate; catalyst: Phosphatidate phosphatase LPIN1 (Lpin1)
6. Stearoyl-CoA + DG(i-21:0/i-21:0/0:0) => Coenzyme A + TG(i-21:0/i-21:0/18:0); catalyst: Diacylglycerol O-acyltransferase 1 (Dgat1)

Linked pathways:
Glycolysis via Dihydroxyacetone phosphate